Pathway: RNA polymerase - Desulfurococcus amylolyticus DSM 16532
KEGG pathway dfd03020
Organism: Desulfurococcus amylolyticus DSM 16532 (Prokaryotes > Archaea > Thermoproteota > Desulfurococcus)
Projected from a reference pathway through KEGG orthologs, so not all of it need apply to this organism.
Class: Genetic Information Processing > Transcription

Genes
  Desfe_1470: DNA-directed RNA polymerase subunit B [K13798; EC 2.7.7.6]
  Desfe_1469: DNA-directed RNA polymerase subunit A' [K03041; EC 2.7.7.6]
  Desfe_1468: DNA-directed RNA polymerase, subunit A'' [K03042; EC 2.7.7.6]
  Desfe_1458: DNA-directed RNA polymerase [K03047; EC 2.7.7.6]
  Desfe_0040: RNA polymerase dimerization [K03056; EC 2.7.7.6]
  Desfe_1441: DNA-directed RNA polymerase [K03049; EC 2.7.7.6]
  Desfe_1361: hypothetical protein [K03052; EC 2.7.7.6]
  Desfe_1471: RNA polymerase Rpb5 [K03053; EC 2.7.7.6]
  Desfe_1150: DNA-directed RNA polymerase, subunit K [K03055; EC 2.7.7.6]
  Desfe_1454: DNA-directed RNA polymerase, subunit N [K03058; EC 2.7.7.6]
  Desfe_0154: DNA-directed RNA polymerase subunit P [K03059; EC 2.7.7.6]
  Desfe_1292: YL1 domain containing protein [K00960; EC 2.7.7.6]
